One subsystem of Model Exported from COBRA Toolbox (emilpaulitz/PCM), a genome-scale metabolic model of an organism or community that the file does not name: 16 reactions and 19 genes.

1. L-arogenate:NADP+ oxidoreductase, EC 1.3.1.78
   NADP+ + Arogenate → NADPH + CO2, carbon dioxide + L-Tyrosine  (chloroplast)
   Genes: ATAre_1_1G24420
   Rhea 15417, 15418; KEGG R00733; MetaNetX MNXR106659

2. prephenate hydro-lyase (decarboxylating; phenylpyruvate-forming), EC 4.2.1.91, 4.2.1.51
   H+, proton + Prephenate ⇌ H2O, water + CO2, carbon dioxide + Phenylpyruvate  (chloroplast)
   Genes: ATAre_1_1G17100 or ATAre_1_2G26540 or ATAre_1_3G16780 or ATAre_1_5G29190
   Rhea 21648, 21649; KEGG R01373; MetaNetX MNXR151441

3. chorismate pyruvate-lyase (amino-accepting; anthranilate-forming), EC 4.1.3.27
   Ammonia + Chorismate ⇌ H2O, water + Pyruvate + H+, proton + Anthranilate  (chloroplast)
   Genes: ATAre_1_5G55670
   KEGG R00985; MetaNetX MNXR152986

4. (1S,2R)-1-C-(indol-3-yl)glycerol 3-phosphate D-glyceraldehyde-3-phosphate-lyase, EC 4.2.1.20, 4.1.2.8
   Indoleglycerol phosphate ⇌ 2 H+, proton + Glyceraldehyde 3-phosphate + Indole  (chloroplast)
   Genes: (ATAre_1_3G49670 and (ATAre_1_4G33750 or ATAre_1_5G52710)) or (ATAre_1_3G49670 and (ATAre_1_4G33750 or ATAre_1_5G52710))
   Rhea 14081, 14082; KEGG R02340; MetaNetX MNXR151536

5. N-(5-Phospho-beta-D-ribosyl)anthranilate ketol-isomerase, EC 5.3.1.24
   3 H+, proton + N-(5-Phospho-D-ribosyl)anthranilate → 1-(2-Carboxyphenylamino)-1-deoxy-D-ribulose 5-phosphate  (chloroplast)
   Genes: ATAre_1_1G35960 or ATAre_1_5G14300
   Rhea 21540, 21541; KEGG R03509; MetaNetX MNXR103156

6. 1-(2-Carboxyphenylamino)-1-deoxy-D-ribulose-5-phosphate carboxy-lyase(cyclizing), EC 4.1.1.48
   1-(2-Carboxyphenylamino)-1-deoxy-D-ribulose 5-phosphate → H2O, water + CO2, carbon dioxide + Indoleglycerol phosphate  (chloroplast)
   Rhea 23476, 23477; KEGG R03508; MetaNetX MNXR145290

7. L-serine hydro-lyase [adding 1-C-(indol-3-yl)glycerol 3-phosphate; L-tryptophan and glyceraldehyde-3-phosphate-forming], EC 4.2.1.20
   Serine + Indoleglycerol phosphate → H2O, water + L-Tryptophan + 2 H+, proton + Glyceraldehyde 3-phosphate  (chloroplast)
   Genes: (ATAre_1_3G49670 and (ATAre_1_4G33750 or ATAre_1_5G52710)) or (ATAre_1_3G49670 and (ATAre_1_4G33750 or ATAre_1_5G52710))
   Rhea 10532, 10533; KEGG R02722; MetaNetX MNXR146414

8. AGN dehydratase, EC 4.2.1.91
   H+, proton + Arogenate → H2O, water + CO2, carbon dioxide + Phenylalanine  (chloroplast)
   Genes: ATAre_1_1G17100 or ATAre_1_2G26540 or ATAre_1_3G16780 or ATAre_1_5G29190
   Rhea 12536, 12537; KEGG R00691; MetaNetX MNXR95958

9. L-Phenylalanine:2-oxoglutarate aminotransferase, EC 2.6.1.1, 2.6.1.9
   alpha-Ketoglutarate, 2-Oxoglutarate + Phenylalanine ⇌ Glutamate + Phenylpyruvate  (chloroplast)
   Genes: ATAre_1_2G21560 or ATAre_1_4G38550
   Rhea 25152, 25153; KEGG R00694; MetaNetX MNXR126234

10. L-arogenate:2-oxoglutarate aminotransferase, EC 2.6.1.79
   alpha-Ketoglutarate, 2-Oxoglutarate + Arogenate ⇌ Glutamate + Prephenate  (chloroplast)
   Genes: ATAre_1_2G21560
   Rhea 22880, 22881; KEGG R07276; MetaNetX MNXR149850

11. Chorismate pyruvatemutase, EC 5.4.99.5
   Chorismate ⇌ Prephenate  (chloroplast)
   Genes: ATAre_1_3G38150
   Rhea 13897, 13898; KEGG R01715; MetaNetX MNXR153200

12. prephenate:NADP+ oxidoreductase(decarboxylating), EC 1.3.1.13
   NADP+ + H+, proton + Prephenate → NADPH + CO2, carbon dioxide + 3-(4-Hydroxyphenyl)pyruvate  (chloroplast)
   Rhea 21640, 21641; KEGG R01730; MetaNetX MNXR146106
   Note: Imported from aragem model, gpr from Uniprot

13. L-arogenate:2-oxoglutarate aminotransferase, EC 2.6.1.57, 2.6.1.78
   Oxaloacetate + Arogenate ⇌ Aspartate + Prephenate  (chloroplast)
   Genes: At2g22250
   Rhea 20445, 20446; KEGG R01731; MetaNetX MNXR147400
   Note: Imported from aragem model, gpr from Uniprot

14. L-serine hydro-lyase (adding indole; L-tryptophan-forming), EC 4.2.1.20
   Serine + Indole → H2O, water + L-Tryptophan  (chloroplast)
   Genes: (ATAre_1_3G49670 and (ATAre_1_4G33750 or ATAre_1_5G52710)) or (ATAre_1_3G49670 and (ATAre_1_4G33750 or ATAre_1_5G52710))
   Rhea 26434, 26435; KEGG R00674; MetaNetX MNXR146597

15. N-(5-Phospho-D-ribosyl)anthranilate:pyrophosphate phosphoribosyl-transferase, EC 2.4.2.18
   Diphosphate, Pyrophosphate + N-(5-Phospho-D-ribosyl)anthranilate ⇌ Anthranilate + 5-Phosphoribosyl 1-pyrophosphate  (chloroplast)
   Genes: ATAre_1_5G25480
   Rhea 11768, 11769; KEGG R01073; MetaNetX MNXR190678

16. Chorismate pyruvate-lyase (amino-accepting), EC 4.1.3.27
   Glutamine + Chorismate → Pyruvate + Glutamate + H+, proton + Anthranilate  (chloroplast)
   Genes: (ATAre_1_5G55670 and ATAre_1_2G28230 and At3g55870 and ATAre_1_5G55670) or (ATAre_1_5G55670 and ATAre_1_2G28230 and At3g55870 and ATAre_1_5G55670) or (ATAre_1_5G55670 and ATAre_1_2G28230 and At3g55870 and ATAre_1_5G55670) or (ATAre_1_5G55670 and ATAre_1_2G28230 and ATAre_1_5G14430 and ATAre_1_5G55670) or (ATAre_1_5G55670 and ATAre_1_2G28230 and ATAre_1_5G14430 and ATAre_1_5G55670) or (ATAre_1_5G55670 and ATAre_1_2G28230 and ATAre_1_5G14430 and ATAre_1_5G55670)
   Rhea 21732, 21733; KEGG R00986; MetaNetX MNXR95843
   Note: GPR curated from Uniprot stating that this enzyme is aheterotetramer, and a phylogenetic tree from an MSA of allgenes from KEGG associated to this reaction to find out whichof the genes not manually curated in Uniprot is an isoform ofwhich manually curated subunit.

Subsystem: Phenylalanine, tyrosine and tryptophan biosynthesis